Path2Models BMID000000140407: genome-scale metabolic model of Streptococcus pyogenes serotype M12 (strain MGAS9429)
Generated automatically from KEGG and MetaCyc with the SuBliMinaL Toolbox for the Path2Models project (PMID 24180668). The file also holds 1445 placeholder transport steps without genes, one for each metabolite, which are not listed.

The model has 1326 reactions, 2830 metabolites and 982 genes. Metabolites by compartment: intracellular 1399, extracellular 1398, biomass 33.
The model assigns no subsystems; reactions are grouped by the KEGG pathway of their KEGG reaction, so a group may be only a fragment of its pathway. Arrows are two-way because the pipeline did not curate directions.

Subsystems (reactions, genes):
- Reactions with no subsystem: 556, 346
- Purine metabolism: 90, 118
- Pyrimidine metabolism: 71, 85
- Fatty acid biosynthesis: 48, 13
- Glycolysis / Gluconeogenesis: 45, 56
- Pyruvate metabolism: 33, 48
- Amino sugar and nucleotide sugar metabolism: 29, 48
- One carbon pool by folate: 27, 23
- Pentose phosphate pathway: 25, 34
- Aminoacyl-tRNA biosynthesis: 25, 49
- Galactose metabolism: 23, 42
- Alanine, aspartate and glutamate metabolism: 22, 27
- Folate biosynthesis: 22, 16
- Starch and sucrose metabolism: 21, 28
- Arginine and proline metabolism: 21, 21
- Carbon fixation in photosynthetic organisms: 20, 24
- Nicotinate and nicotinamide metabolism: 20, 18
- Citrate cycle (TCA cycle): 18, 13
- Carbon fixation pathways in prokaryotes: 18, 34
- Methane metabolism: 17, 33
- Fructose and mannose metabolism: 17, 23
- Butanoate metabolism: 17, 32
- Peptidoglycan biosynthesis: 17, 27
- Cysteine and methionine metabolism: 16, 20
- Pantothenate and CoA biosynthesis: 15, 18
- Glycerophospholipid metabolism: 15, 23
- Aminobenzoate degradation: 15, 18
- Valine, leucine and isoleucine degradation: 14, 11
- Glyoxylate and dicarboxylate metabolism: 14, 13
- Terpenoid backbone biosynthesis: 14, 25
- Phenylalanine, tyrosine and tryptophan biosynthesis: 13, 20
- Glycine, serine and threonine metabolism: 11, 19
- Glycerolipid metabolism: 11, 20
- Valine, leucine and isoleucine biosynthesis: 10, 5
- Phenylalanine metabolism: 10, 6
- Thiamine metabolism: 9, 7
- Propanoate metabolism: 8, 19
- Cyanoamino acid metabolism: 8, 9
- Histidine metabolism: 8, 15
- Glutathione metabolism: 8, 8
- Vitamin B6 metabolism: 8, 3
- Biotin metabolism: 8, 5
- Streptomycin biosynthesis: 7, 12
- Pentose and glucuronate interconversions: 6, 16
- Ascorbate and aldarate metabolism: 6, 18
- Biosynthesis of unsaturated fatty acids: 6, 6
- Fatty acid degradation: 6, 10
- Tyrosine metabolism: 6, 18
- Bisphenol degradation: 6, 4
- Selenocompound metabolism: 6, 6
- Porphyrin and chlorophyll metabolism: 6, 5
- Steroid degradation: 6, 0
- Benzoate degradation: 5, 12
- Nitrogen metabolism: 5, 5
- D-Glutamine and D-glutamate metabolism: 5, 9
- Inositol phosphate metabolism: 4, 4
- Tryptophan metabolism: 4, 5
- Xylene degradation: 4, 3
- Taurine and hypotaurine metabolism: 4, 6
- Polyketide sugar unit biosynthesis: 4, 8
- Polycyclic aromatic hydrocarbon degradation: 4, 6
- Chloroalkane and chloroalkene degradation: 4, 5
- Riboflavin metabolism: 4, 4
- Fatty acid elongation: 3, 5
- Synthesis and degradation of ketone bodies: 3, 6
- Glucosinolate biosynthesis: 3, 3
- D-Alanine metabolism: 3, 8
- Limonene and pinene degradation: 3, 7
- alpha-Linolenic acid metabolism: 3, 1
- Lysine degradation: 2, 3
- Sulfur metabolism: 2, 4
- Lysine biosynthesis: 2, 5
- Dioxin degradation: 2, 3
- Arachidonic acid metabolism: 2, 1
- Naphthalene degradation: 2, 3
- Styrene degradation: 2, 2
- Lipoic acid metabolism: 2, 5
- Sphingolipid metabolism: 2, 1
- Retinol metabolism: 2, 2
- Glycosaminoglycan degradation: 2, 4
- Phenylpropanoid biosynthesis: 2, 1
- Butirosin and neomycin biosynthesis: 1, 2
- Biosynthesis of vancomycin group antibiotics: 1, 2
- Tetracycline biosynthesis: 1, 4
- Aflatoxin biosynthesis: 1, 4
- Zeatin biosynthesis: 1, 1
- Penicillin and cephalosporin biosynthesis: 1, 1
- Stilbenoid, diarylheptanoid and gingerol biosynthesis: 1, 1
- Biosynthesis of ansamycins: 1, 1
- Phosphonate and phosphinate metabolism: 1, 1
- Ethylbenzene degradation: 1, 6
- beta-Alanine metabolism: 1, 1
- Caprolactam degradation: 1, 0
- Tropane, piperidine and pyridine alkaloid biosynthesis: 1, 1
- Chlorocyclohexane and chlorobenzene degradation: 1, 1

Biomass reaction BIOMASS_REACTION: glycine + L-tyrosine zwitterion + L-aspartate(1-) + L-lysinium(1+) + L-threonine zwitterion + L-isoleucine zwitterion + L-leucine zwitterion + L-valine zwitterion + L-argininium(1+) + L-asparagine zwitterion + glutamate(1-) + L-glutamine zwitterion + L-proline + L-histidine zwitterion + L-alanine zwitterion + L-serine + L-cysteine zwitterion + L-methionine zwitterion + L-phenylalanine + L-tryptophan zwitterion + AMP + GMP(3-) + CMP + UMP(2-) + dAMP + dGMP(2-) + dCMP(2-) + dTMP + glycogen + ATP => ADP + phosphate + biomass